One subsystem of Stanieria-Cyanosphaera (paromita98/RECONSTRUCTION-OF-GENOME-SCALE-METABOLIC-MODEL), a genome-scale metabolic model of Stanieria cyanosphaera: 7 reactions and 4 genes.

- ATP + Sulfate <-> PPi + APS in the cytosol. ATP:sulfate adenylyltransferase (EC 2.7.7.4), encoded by NC_019748_1_2365130_2366248.
- ATP + APS -> H+ + ADP + 3-phosphoadenylylsulfate in the cytosol. ATP:adenylylsulfate 3'-phosphotransferase (EC 2.7.1.25), encoded by NC_019748_1_752518_753045.
- 3-phosphoadenylylsulfate + trdrd -> H+ + Adenosine 3-5-bisphosphate + Sulfite + trdox in the cytosol. adenosine 3',5'-bisphosphate,sulfite:oxidized-thioredoxin oxidoreductase (3'-phosphoadenosine-5'-phosphosulfate -forming) (EC 1.8.4.8), encoded by NC_019748_1_4710724_4709993.
- 6 H+ + Sulfite + 6 Reducedferredoxin -> 3 H2O + H2S + 6 Oxidizedferredoxin in the cytosol. sulphite reductase (EC 1.8.7.1), encoded by NC_019748_1_1706611_1708116.
- 3-phosphoadenylylsulfate + glutaredoxin (reduced) -> H+ + Adenosine 3-5-bisphosphate + Sulfite + glutaredoxin (oxidized) in the cytosol. phosphoadenylyl-sulfate reductase (glutaredoxin) (EC 1.8.4.8), encoded by NC_019748_1_4710724_4709993.
- ATP + Selenate -> PPi + H+ + Adenylylselenate in the cytosol. ATP:selenate adenylyltransferase (EC 2.7.7.4), encoded by NC_019748_1_2365130_2366248.
- ATP + Adenylylselenate -> H+ + ADP + 3'-Phosphoadenylylselenate in the cytosol. ATP:adenylylsulfate 3'-phosphotransferase (EC 2.7.1.25), encoded by NC_019748_1_752518_753045.

Subsystem: PWY1ZNC-1